Pentose and glucuronate interconversions in an organism or community that the file does not name
Subsystem of P2_E9 (Mvgnu/glyclact), a genome-scale metabolic model of an organism or community that the file does not name. It holds 3 reactions and 3 genes.
The model file names no subsystems; reactions are grouped by the subsystem or pathway that their identifiers have in BiGG, VMH, KEGG or MetaCyc, so a group may be only a fragment of its pathway.

- L-Arabinose + H+ + NADPH -> L Arabinitol + NADP+ in the cytosol. Arabinose reductase (EC 1.1.1.2, 1.1.1.21), encoded by OECLPOMC_01446 or OECLPOMC_02322.
- H+ [extracellular space] + Ribitol [extracellular space] -> H+ [cytosol] + Ribitol [cytosol]. Ribitol transport in via proton symporter, no gene assigned.
- NAD+ + Ribitol <-> H+ + NADH + D-Ribulose in the cytosol. Ribitol dehydrogenase (EC 1.1.1.56), encoded by OECLPOMC_00917.

Genes: OECLPOMC_01446, OECLPOMC_02322, OECLPOMC_00917